Path2Models BMID000000141757: genome-scale metabolic model of Lactobacillus salivarius (strain UCC118)
Generated automatically from KEGG and MetaCyc with the SuBliMinaL Toolbox for the Path2Models project (PMID 24180668). The file also holds 1331 placeholder transport steps without genes, one for each metabolite, which are not listed.

The model has 1272 reactions, 2602 metabolites and 978 genes. Metabolites by compartment: intracellular 1285, extracellular 1284, biomass 33.
The model assigns no subsystems; reactions are grouped by the KEGG pathway of their KEGG reaction, so a group may be only a fragment of its pathway. Arrows are two-way because the pipeline did not curate directions.

Subsystems (reactions, genes):
- Reactions with no subsystem: 506, 307
- Purine metabolism: 80, 101
- Pyrimidine metabolism: 66, 72
- Fatty acid biosynthesis: 47, 17
- Amino sugar and nucleotide sugar metabolism: 40, 69
- Glycolysis / Gluconeogenesis: 36, 55
- Pyruvate metabolism: 34, 48
- Galactose metabolism: 28, 23
- Fructose and mannose metabolism: 26, 69
- Alanine, aspartate and glutamate metabolism: 26, 39
- One carbon pool by folate: 26, 19
- Cysteine and methionine metabolism: 25, 29
- Aminoacyl-tRNA biosynthesis: 25, 48
- Pentose phosphate pathway: 24, 40
- Starch and sucrose metabolism: 24, 34
- Glycine, serine and threonine metabolism: 22, 40
- Carbon fixation in photosynthetic organisms: 21, 33
- Arginine and proline metabolism: 21, 26
- Methane metabolism: 20, 48
- Citrate cycle (TCA cycle): 19, 17
- Pantothenate and CoA biosynthesis: 18, 17
- Carbon fixation pathways in prokaryotes: 17, 31
- Glyoxylate and dicarboxylate metabolism: 17, 11
- Butanoate metabolism: 16, 27
- Lysine biosynthesis: 16, 28
- Glycerophospholipid metabolism: 16, 23
- Nicotinate and nicotinamide metabolism: 16, 13
- Phenylalanine, tyrosine and tryptophan biosynthesis: 15, 8
- Valine, leucine and isoleucine degradation: 14, 9
- Terpenoid backbone biosynthesis: 14, 21
- Peptidoglycan biosynthesis: 14, 24
- Folate biosynthesis: 14, 7
- Valine, leucine and isoleucine biosynthesis: 12, 4
- Thiamine metabolism: 12, 10
- Glycerolipid metabolism: 11, 20
- Ubiquinone and other terpenoid-quinone biosynthesis: 10, 6
- Biotin metabolism: 10, 9
- Tyrosine metabolism: 9, 16
- Pentose and glucuronate interconversions: 8, 13
- Glutathione metabolism: 8, 12
- Phenylalanine metabolism: 8, 9
- Vitamin B6 metabolism: 8, 5
- Biosynthesis of unsaturated fatty acids: 7, 9
- Selenocompound metabolism: 7, 9
- Streptomycin biosynthesis: 7, 12
- Aminobenzoate degradation: 7, 12
- Propanoate metabolism: 6, 10
- D-Glutamine and D-glutamate metabolism: 6, 13
- Nitrogen metabolism: 5, 5
- Xylene degradation: 5, 5
- Bisphenol degradation: 5, 9
- Riboflavin metabolism: 5, 6
- Inositol phosphate metabolism: 4, 4
- Taurine and hypotaurine metabolism: 4, 9
- Benzoate degradation: 4, 12
- D-Alanine metabolism: 4, 10
- Polyketide sugar unit biosynthesis: 4, 8
- Polycyclic aromatic hydrocarbon degradation: 4, 4
- Chloroalkane and chloroalkene degradation: 4, 10
- Synthesis and degradation of ketone bodies: 3, 2
- Cyanoamino acid metabolism: 3, 8
- Sulfur metabolism: 3, 5
- Glucosinolate biosynthesis: 3, 2
- D-Arginine and D-ornithine metabolism: 3, 1
- Butirosin and neomycin biosynthesis: 3, 6
- Sphingolipid metabolism: 3, 2
- Limonene and pinene degradation: 3, 9
- Porphyrin and chlorophyll metabolism: 3, 4
- C5-Branched dibasic acid metabolism: 2, 4
- Isoquinoline alkaloid biosynthesis: 2, 1
- Tropane, piperidine and pyridine alkaloid biosynthesis: 2, 4
- Caprolactam degradation: 2, 2
- Dioxin degradation: 2, 3
- Naphthalene degradation: 2, 1
- Lipoic acid metabolism: 2, 2
- Primary bile acid biosynthesis: 2, 4
- Ascorbate and aldarate metabolism: 1, 2
- Novobiocin biosynthesis: 1, 1
- Biosynthesis of vancomycin group antibiotics: 1, 2
- Tetracycline biosynthesis: 1, 4
- Aflatoxin biosynthesis: 1, 4
- Toluene degradation: 1, 2
- Chlorocyclohexane and chlorobenzene degradation: 1, 1
- Biosynthesis of type II polyketide products: 1, 1
- Fatty acid degradation: 1, 1
- Lysine degradation: 1, 1
- Tryptophan metabolism: 1, 1
- Zeatin biosynthesis: 1, 1
- Phosphonate and phosphinate metabolism: 1, 1
- Stilbenoid, diarylheptanoid and gingerol biosynthesis: 1, 1
- Biosynthesis of ansamycins: 1, 1
- Ethylbenzene degradation: 1, 8
- Biosynthesis of siderophore group nonribosomal peptides: 1, 0
- beta-Alanine metabolism: 1, 1
- Fatty acid elongation: 1, 0
- alpha-Linolenic acid metabolism: 1, 1

Biomass reaction BIOMASS_REACTION: glycine + L-tyrosine zwitterion + L-aspartate(1-) + L-lysinium(1+) + L-threonine zwitterion + L-isoleucine zwitterion + L-leucine zwitterion + L-valine zwitterion + L-argininium(1+) + L-asparagine zwitterion + glutamate(1-) + L-glutamine zwitterion + L-proline + L-histidine zwitterion + L-alanine zwitterion + L-serine + L-cysteine zwitterion + L-methionine zwitterion + L-phenylalanine + L-tryptophan zwitterion + AMP + GMP(3-) + CMP + UMP(2-) + dAMP + dGMP(2-) + dCMP(2-) + dTMP + glycogen + ATP => ADP + phosphate + biomass